BiGGr 562_50216: genome-scale metabolic model of Escherichia coli (genome 562.50216)
A strain model in the BiGGr repository.

The model has 2733 reactions, 1942 metabolites and 1493 genes. Metabolites by compartment: cytosol 1133, periplasm 467, extracellular space 342.
The model file names no subsystems; reactions are grouped by the subsystem or pathway that their identifiers have in BiGG, VMH, KEGG or MetaCyc, so a group may be only a fragment of its pathway.

Subsystems (reactions, genes):
- Reactions with no subsystem: 580, 249
- Exchange and demand reactions: 337, 0
- Transport, Inner Membrane: 301, 272
- Transport, Outer Membrane Porin: 268, 9
- Alternate Carbon Metabolism: 208, 207
- Cofactor and Prosthetic Group Biosynthesis: 145, 132
- Transport: 132, 99
- Nucleotide Salvage Pathway: 128, 79
- Inorganic Ion Transport and Metabolism: 68, 65
- Cell Envelope Biosynthesis: 54, 40
- Oxidative Phosphorylation: 49, 93
- Glycerophospholipid metabolism: 39, 11
- Transport, Outer Membrane: 39, 17
- Arginine and proline metabolism: 38, 39
- Membrane Lipid Metabolism: 29, 10
- Purine and Pyrimidine Biosynthesis: 26, 21
- Tyrosine, Tryptophan, and Phenylalanine Metabolism: 24, 24
- Lipopolysaccharide Biosynthesis / Recycling: 22, 23
- Threonine and Lysine Metabolism: 19, 25
- Glycolysis / Gluconeogenesis: 18, 32
- Glycine and Serine Metabolism: 18, 20
- Valine, leucine, and isoleucine metabolism: 16, 16
- Nitrogen metabolism: 14, 12
- Methionine Metabolism: 14, 10
- Citric Acid Cycle: 12, 21
- Cysteine Metabolism: 12, 20
- Pentose phosphate pathway: 12, 14
- Nucleotide Metabolism: 9, 9
- Pyruvate metabolism: 9, 34
- Methylglyoxal Metabolism: 9, 10
- Alanine and Aspartate Metabolism: 8, 12
- Histidine metabolism: 8, 9
- Metabolite Repair: 8, 2
- Anaplerotic Reactions: 7, 9
- Folate Metabolism: 7, 8
- Cofactor and Prosthetic Group Metabolism: 5, 7
- Glyoxylate Metabolism: 5, 4
- Murein Recycling: 5, 5
- Glutamate metabolism: 4, 6
- Purine metabolism: 3, 2
- Amino Acid Metabolism: 2, 2
- Carbohydrates and related molecules: 2, 3
- Alternate Carbon: 2, 1
- Inorganic polyphosphates metabolism: 1, 3
- Vitamins & Cofactor Biosynthesis: 1, 1
- Nicotinate and nicotinamide metabolism: 1, 2
- Cell Wall/Membrane/Envelope Metabolism: 1, 1
- Folate biosynthesis: 1, 1
- Nucleotides and nucleic acids: 1, 0
- Carbohydrate Metabolism: 1, 1
- Pyrimidine metabolism: 1, 2
- Glycine, serine and threonine metabolism: 1, 1
- Alternate Carbon and Nitrogen source, Amines and Polyamines Metabolism: 1, 1
- Galactose metabolism: 1, 1
- Amino acids and related molecules: 1, 1
- ROS Detoxification: 1, 2
- Other Amino Acid Metabolism: 1, 1
- Biomass and maintenance functions: 1, 0
- Benzoate degradation: 1, 1
- Glutathione metabolism: 1, 1
- Vitamin B6 metabolism: 1, 1

Biomass reaction Biomass reaction: 0.000223 (6R)-10-formyltetrahydrofolate(2-) [cytosol] + 2.6e-05 di-mu-sulfido-diiron(2+) [cytosol] + 0.000223 3-(all-trans-octaprenyl)benzene-1,2-diol [cytosol] + 0.00026 tetra-mu3-sulfido-tetrairon(2+) [cytosol] + 0.513689 L-alanine [cytosol] + 0.000223 (S)-S-adenosyl-L-methionine [cytosol] + 0.295792 L-argininium(1+) [cytosol] + 0.241055 L-asparagine [cytosol] + 0.241055 L-aspartate(1-) [cytosol] + 75.5522 ATP(4-) [cytosol] + 2e-06 biotinate [cytosol] + 0.005205 calcium(2+) [cytosol] + 0.005205 chloride [cytosol] + 0.000576 coenzyme A(4-) [cytosol] + 2.5e-05 cobalt(2+) [cytosol] + 0.133508 CTP(4-) [cytosol] + 0.000709 copper(2+) [cytosol] + 0.09158 L-cysteine zwitterion [cytosol] + 0.026166 dATP(4-) [cytosol] + 0.027017 dCTP(4-) [cytosol] + 0.027017 dGTP(4-) [cytosol] + 0.026166 dTTP(4-) [cytosol] + 0.000223 Flavin adenine dinucleotide oxidized [cytosol] + 0.006715 iron(2+) [cytosol] + 0.007808 iron(3+) [cytosol] + 0.26316 L-glutamine [cytosol] + 0.26316 L-glutamate(1-) [cytosol] + 0.612638 glycine [cytosol] + 0.215096 GTP(4-) [cytosol] + 70.0288 water [cytosol] + 0.094738 L-histidine zwitterion [cytosol] + 0.290529 L-isoleucine zwitterion [cytosol] + 0.195193 potassium(1+) [cytosol] + 0.019456 (KDO)2-lipid IVA(6-) [extracellular space] + 0.450531 L-leucine zwitterion [cytosol] + 0.343161 L-lysinium(1+) [cytosol] + 0.153686 L-methionine [cytosol] + 0.008675 magnesium(2+) [cytosol] + 0.000223 (6R)-5,10-methylenetetrahydrofolate(2-) [cytosol] + 0.000691 manganese(2+) [cytosol] + 7e-06 molybdate [cytosol] + 0.013894 Two disacharide linked murein units, pentapeptide crosslinked tetrapeptide (A2pm->D-ala) (middle of chain) [periplasm] + 0.001831 NAD(1-) [cytosol] + 0.000447 NADP(3-) [cytosol] + 0.013013 ammonium [cytosol] + 0.000323 nickel(2+) [cytosol] + 0.063814 1,2-dihexadecanoyl-sn-glycero-3-phosphoethanolamine zwitterion [periplasm] + 0.075214 Phosphatidylethanolamine (dihexadec-9enoyl, n-C16:1) [periplasm] + 0.185265 L-phenylalanine zwitterion [cytosol] + 0.000223 ferroheme b(2-) [cytosol] + 0.221055 L-proline [cytosol] + 0.000223 pyridoxal 5'-phosphate(2-) [cytosol] + 0.000223 riboflavin [cytosol] + 0.215792 L-serine [cytosol] + 0.000223 siroheme(8-) [cytosol] + 0.004338 sulfate [cytosol] + 9.8e-05 succinyl-CoA(5-) [cytosol] + 0.000223 (6S)-5,6,7,8-tetrahydrofolate(2-) [cytosol] + 0.000223 thiamine(1+) diphosphate(3-) [cytosol] + 0.253687 L-threonine zwitterion [cytosol] + 0.056843 L-tryptophan zwitterion [cytosol] + 0.137896 L-tyrosine [cytosol] + 5.5e-05 ditrans,polycis-undecaprenyl diphosphate(3-) [cytosol] + 0.144104 UTP(4-) [cytosol] + 0.423162 L-valine zwitterion [cytosol] + 0.000341 zinc(2+) [cytosol] => 75.3772 ADP(3-) [cytosol] + 75.3772 hydron [cytosol] + 75.3732 hydrogenphosphate [cytosol] + 0.773903 diphosphate(3-) [cytosol]

Biomass reaction Biomass reaction: 0.000223 (6R)-10-formyltetrahydrofolate(2-) [cytosol] + 0.000223 2-demethylmenaquinol-8 [cytosol] + 2.5e-05 di-mu-sulfido-diiron(2+) [cytosol] + 0.000248 tetra-mu3-sulfido-tetrairon(2+) [cytosol] + 0.000223 5-Methyltetrahydrofolate [cytosol] + 0.000279 acetyl-CoA(4-) [cytosol] + 0.000223 cobamamide [cytosol] + 0.499149 L-alanine [cytosol] + 0.000223 (S)-S-adenosyl-L-methionine [cytosol] + 0.28742 L-argininium(1+) [cytosol] + 0.234232 L-asparagine [cytosol] + 0.234232 L-aspartate(1-) [cytosol] + 75.5522 ATP(4-) [cytosol] + 2e-06 biotinate [cytosol] + 0.004952 calcium(2+) [cytosol] + 0.000223 chorismate(2-) [cytosol] + 0.004952 chloride [cytosol] + 0.002944 Cardiolipin (tetrahexadecanoyl, n-C16:0) [periplasm] + 0.00229 Cardiolipin (tetrahexadec-9-enoyl, n-C16:1) [periplasm] + 0.00118 Cardiolipin (tetraoctadec-11-enoyl, n-C18:1) [periplasm] + 0.000168 coenzyme A(4-) [cytosol] + 2.4e-05 cobalt(2+) [cytosol] + 0.008151 Core oligosaccharide lipid A [extracellular space] + 0.129799 CTP(4-) [cytosol] + 0.000674 copper(2+) [cytosol] + 0.088988 L-cysteine zwitterion [cytosol] + 0.024805 dATP(4-) [cytosol] + 0.025612 dCTP(4-) [cytosol] + 0.025612 dGTP(4-) [cytosol] + 0.024805 dTTP(4-) [cytosol] + 0.000223 enterobactin [cytosol] + 0.000223 Flavin adenine dinucleotide oxidized [cytosol] + 0.006388 iron(2+) [cytosol] + 0.007428 iron(3+) [cytosol] + 0.255712 L-glutamine [cytosol] + 0.255712 L-glutamate(1-) [cytosol] + 0.595297 glycine [cytosol] + 0.154187 Glycogen [cytosol] + 0.000223 glutathionate(1-) [cytosol] + 0.209121 GTP(4-) [cytosol] + 70.0288 water [cytosol] + 0.000223 ferroheme o(2-) [cytosol] + 0.092056 L-histidine zwitterion [cytosol] + 0.282306 L-isoleucine zwitterion [cytosol] + 0.18569 potassium(1+) [cytosol] + 0.437778 L-leucine zwitterion [cytosol] + 3e-06 Lipoate (protein bound) [cytosol] + 0.333448 L-lysinium(1+) [cytosol] + 3.1e-05 malonyl-CoA(5-) [cytosol] + 0.149336 L-methionine [cytosol] + 0.008253 magnesium(2+) [cytosol] + 0.000223 (6R)-5,10-methylenetetrahydrofolate(2-) [cytosol] + 0.000658 manganese(2+) [cytosol] + 7e-06 molybdate [cytosol] + 7e-06 Molybdopterin cytosine dinucleotide [cytosol] + 7e-06 Molybdopterin guanine dinucleotide [cytosol] + 0.000223 menaquinol-8 [cytosol] + 0.001345 Two linked disacharide tripeptide murein units (uncrosslinked, middle of chain) [periplasm] + 0.000605 Two disacharide linked murein units, tripeptide crosslinked tetrapeptide (A2pm->D-ala) (middle of chain) [periplasm] + 0.005381 Two linked disacharide tetrapeptide murein units (uncrosslinked, middle of chain) [periplasm] + 0.005448 Two disacharide linked murein units, tetrapeptide corsslinked tetrapeptide (A2pm->D-ala) (middle of chain) [periplasm] + 0.000673 Three disacharide linked murein units (tetrapeptide crosslinked tetrapeptide (A2pm->D-ala) & tetrapeptide corsslinked tetrapeptide (A2pm->D-ala)) (middle of chain) [periplasm] + 0.001787 NAD(1-) [cytosol] + 4.5e-05 NADH(2-) [cytosol] + 0.000112 NADP(3-) [cytosol] + 0.000335 NADPH(4-) [cytosol] + 0.012379 ammonium [cytosol] + 0.000307 nickel(2+) [cytosol] + 0.044164 1,2-dihexadecanoyl-sn-glycero-3-phosphoethanolamine zwitterion [periplasm] + 0.03435 Phosphatidylethanolamine (dihexadec-9enoyl, n-C16:1) [periplasm] + 0.017704 Phosphatidylethanolamine (dioctadec-11-enoyl, n-C18:1) [periplasm] + 0.010599 Phosphatidylglycerol (dihexadecanoyl, n-C16:0) [periplasm] + 0.008244 Phosphatidylglycerol (dihexadec-9-enoyl, n-C16:1) [periplasm] + 0.004249 Phosphatidylglycerol (dioctadec-11-enoyl, n-C18:1) [periplasm] + 0.180021 L-phenylalanine zwitterion [cytosol] + 0.000223 ferroheme b(2-) [cytosol] + 0.214798 L-proline [cytosol] + 0.03327 1,4-butanediammonium [cytosol] + 0.000223 pyridoxal 5'-phosphate(2-) [cytosol] + 0.000223 ubiquinol-8 [cytosol] + 0.000223 riboflavin [cytosol] + 0.209684 L-serine [cytosol] + 0.000223 siroheme(8-) [cytosol] + 0.004126 sulfate [cytosol] + 0.006744 spermidine(3+) [cytosol] + 9.8e-05 succinyl-CoA(5-) [cytosol] + 0.000223 (6S)-5,6,7,8-tetrahydrofolate(2-) [cytosol] + 0.000223 thiamine(1+) diphosphate(3-) [cytosol] + 0.246506 L-threonine zwitterion [cytosol] + 0.055234 L-tryptophan zwitterion [cytosol] + 0.133993 L-tyrosine [cytosol] + 5.5e-05 ditrans,polycis-undecaprenyl diphosphate(3-) [cytosol] + 0.140101 UTP(4-) [cytosol] + 0.411184 L-valine zwitterion [cytosol] + 0.000324 zinc(2+) [cytosol] => 75.3772 ADP(3-) [cytosol] + 75.3772 hydron [cytosol] + 75.3732 hydrogenphosphate [cytosol] + 0.749831 diphosphate(3-) [cytosol]